AGORA2 Cutibacterium acnes HL020PA1: Nucleotide interconversion
Organism: Cutibacterium acnes HL020PA1
72 reactions and 46 genes.

reaction | equation | compartment | EC | gene rule | PMID
23PDE2: 2,3-Cyclic UMP 3-nucleotidohydrolase | 2,3-cyclic UMP(1-) + H2O => 3-UMP(2-) + H+ | cytosol | 3.1.4.16 | HMPREF9563_RS0111330 | -
23PDE4: 2,3-Cyclic CMP 3-nucleotidohydrolase | 2,3-Cyclic CMP + H2O => 3-cmp + H+ | cytosol | 3.1.4.16 | HMPREF9563_RS0111330 | -
23PDE7: 2,3-Cyclic AMP 3-nucleotidohydrolase | 2,3-Cyclic AMP + H2O => 3-AMP(2-) + H+ | cytosol | 3.1.4.16 | HMPREF9563_RS0111330 | -
23PDE9: 2,3-Cyclic GMP 3-nucleotidohydrolase | 2,3-Cyclic GMP + H2O => 3-GMP + H+ | cytosol | 3.1.4.16 | HMPREF9563_RS0111330 | -
ADK1: Adenylate Kinase | AMP + ATP <=> 2 ADP | cytosol | 2.7.4.3 | 765065.3.1073_17.peg | -
ADK3: Adentylate Kinase (GTP) | AMP + GTP <=> ADP + GDP | cytosol | 2.7.4.10, 2.7.4.4 | 765065.3.1073_17.peg | -
ADNCYC: Adenylate Cyclase | ATP => 3,5-cyclic AMP(1-) + Diphosphate | cytosol | 4.6.1.1 | HMPREF9563_RS09400 or HMPREF9563_RS09400 | -
ADPRDP: ADPribose Diphosphatase | ADPribose + H2O => AMP + 2 H+ + alpha-D-Ribose 5-phosphate | cytosol | 3.6.1.13 | HMPREF9563_RS05020 or WP_002516495.1 | -
ADSS: Adenylosuccinate Synthase | L-aspartate + GTP + IMP => N6-(1,2-Dicarboxyethyl)-AMP + GDP + 2 H+ + phosphate | cytosol | 6.3.4.4 | 765065.3.770.peg | -
BPNT: 3, 5-Bisphosphate Nucleotidase | H2O + adenosine 3,5-bismonophosphate(4-) => AMP + phosphate | cytosol | 3.1.3.7, 3.1.3.97 | - | -
CYTDK1: ATPcytidine 5-Phosphotransferase | ATP + Cytidine => ADP + CMP + H+ | cytosol | 2.7.1.213, 2.7.1.48 | WP_002515978.1 | -
CYTDK2: cytidine kinase (GTP) | Cytidine + GTP => CMP + GDP + H+ | cytosol | 2.7.1.213, 2.7.1.48 | WP_002515978.1 | -
CYTK1: Cytidylate Kinase (CMP) | ATP + CMP <=> ADP + CDP | cytosol | 2.7.4.14, 2.7.4.25 | WP_002516760.1 or HMPREF9563_RS04160 | -
ADK5: adenylate kinase (CTP) | AMP + CTP <=> ADP + CDP | cytosol | - | 765065.3.1073_17.peg | -
NDPK3: Nucleoside-Diphosphate Kinase (ATP:CDP) | ATP + CDP <=> ADP + CTP | cytosol | 2.7.4.6 | HMPREF9563_RS02325 or WP_002515614.1 | -
RNTR3: ribonucleoside-triphosphate reductase (CTP) | CTP + Reduced thioredoxin => dCTP + H2O + Oxidized thioredoxin | cytosol | 1.17.4.2 | HMPREF9563_RS06945 | -
ADK8: adenylate kinase (dCTP) | AMP + dCTP <=> ADP + dCDP | cytosol | - | 765065.3.1073_17.peg | -
CYTK2: Cytidylate Kinase (dCMP) | ATP + dCMP <=> ADP + dCDP | cytosol | 2.7.4.13, 2.7.4.14, 2.7.4.25 | HMPREF9563_RS04160 or WP_002516760.1 | -
NDPK7: Nucleoside-Diphosphate Kinase (ATP:dCDP) | ATP + dCDP <=> ADP + dCTP | cytosol | 2.7.4.6 | HMPREF9563_RS02325 or WP_002515614.1 | -
RNDR3: Ribonucleoside-Diphosphate Reductase (CDP) | CDP + Reduced thioredoxin => dCDP + H2O + Oxidized thioredoxin | cytosol | 1.17.4.1 | HMPREF9563_RS07025 or HMPREF9563_RS07030 | -
DGK1: Deoxyguanylate Kinase (dGMP:ATP) | ATP + dGMP <=> ADP + dGDP | cytosol | 2.7.4.12, 2.7.4.13, 2.7.4.8 | (HMPREF9563_RS04070 or WP_002516820.1) or (WP_002516820.1 or HMPREF9563_RS04070) | -
ADK9: adenylate kinase (dGTP) | AMP + dGTP <=> ADP + dGDP | cytosol | - | 765065.3.1073_17.peg | -
NDPK5: Nucleoside-Diphosphate Kinase (ATP:dGDP) | ATP + dGDP <=> ADP + dGTP | cytosol | 2.7.4.6 | HMPREF9563_RS02325 or WP_002515614.1 | -
NTPTP1: Nucleoside triphosphate tripolyhydrolase | dGTP + H2O => Deoxyguanosine + triphosphate(5-) | cytosol | 3.1.5.1 | WP_002529941.1 | -
ADK2: adenylate kinase (Inorganic triphosphate) | AMP + triphosphate(5-) <=> ADP + Diphosphate | cytosol | 2.7.4.3 | WP_002515951.1 or HMPREF9563_RS06140 | -
DURIK1: Deoxyuridine Kinase (ATP:Deoxyuridine) | ATP + Deoxyuridine => ADP + dUMP + H+ | cytosol | 2.7.1.145, 2.7.1.21 | HMPREF9563_RS03360 or WP_002518996.1 | -
TMDS: Thymidylate Synthase | dUMP + 5,10-Methylenetetrahydrofolate => 7,8-Dihydrofolate + dTMP | cytosol | 2.1.1.45 | 765065.3.1022_20.peg | -
DTMPK: DTMP Kinase | ATP + dTMP => ADP + dTDP | cytosol | 2.7.4.12, 2.7.4.13, 2.7.4.9 | HMPREF9563_RS09655 or WP_002534836.1 | -
ADK10: adenylate kinase (dTTP) | AMP + dTTP <=> ADP + dTDP | cytosol | - | 765065.3.1073_17.peg | -
NDPK4: Nucleoside-Diphosphate Kinase (ATP:dTDP) | ATP + dTDP <=> ADP + dTTP | cytosol | 2.7.4.6 | HMPREF9563_RS02325 or WP_002515614.1 | -
URIDK3: ATP:dUMP Phosphotransferase | ATP + dUMP <=> ADP + dUDP | cytosol | 3.2.1.18 | (WP_002516820.1 or HMPREF9563_RS04070) or WP_002534836.1 | -
ADK11: adenylate kinase (dUTP) | AMP + dUTP <=> ADP + dUDP | cytosol | - | 765065.3.1073_17.peg | -
NDPK6: Nucleoside-Diphosphate Kinase (ATP:dUDP) | ATP + dUDP <=> ADP + dUTP | cytosol | 2.7.4.6 | HMPREF9563_RS02325 or WP_002515614.1 | -
DURIPP: Deoxyuridine Phosphorylase | Deoxyuridine + phosphate <=> 2-Deoxy-D-ribose 1-phosphate + uracil | cytosol | 2.4.2.1, 2.4.2.2, 2.4.2.3, 2.4.2.4 | HMPREF9563_RS05625 or WP_002519602.1 | -
IMPD: IMP Dehydrogenase | H2O + IMP + NAD+ => H+ + NADH + Xanthosine 5-phosphate | cytosol | 1.1.1.205 | 765065.3.1144_19.peg | -
GMPS2: GMP Synthase | ATP + L-glutamine + H2O + Xanthosine 5-phosphate => AMP + L-glutamate + GMP + 2 H+ + Diphosphate | cytosol | 6.3.5.2 | 765065.3.1139_17.peg or 765065.3.1140_18.peg or 765065.3.2015_17.peg | -
GK1: Guanylate Kinase (GMP:ATP) | ATP + GMP <=> ADP + GDP | cytosol | 2.7.4.8 | (WP_002516820.1 or HMPREF9563_RS04070) or (HMPREF9563_RS04070 or WP_002516820.1) | -
GK2: guanylate kinase (GMPdATP) | dATP + GMP <=> dADP + GDP | cytosol | 2.7.4.8 | HMPREF9563_RS04070 or WP_002516820.1 | -
ADK7: adenylate kinase (dATP) | AMP + dATP <=> ADP + dADP | cytosol | - | 765065.3.1073_17.peg | -
NDPK8: Nucleoside-Diphosphate Kinase (ATP:dADP) | ATP + dADP <=> ADP + dATP | cytosol | 2.7.4.6 | HMPREF9563_RS02325 or WP_002515614.1 | -
r0345: ATP:AMP Phosphotransferase Ec:2.7.4.11 | ATP + dAMP(2-) <=> ADP + dADP | cytosol | 2.7.4.11 | HMPREF9563_RS06140 or WP_002515951.1 | -
NTD9: 5-Nucleotidase (GMP) | GMP + H2O => Guanosine + phosphate | cytosol | 3.1.3.5 | HMPREF9563_RS07145 or HMPREF9563_RS07140 | -
GNNUC: Guanosine ribohydrolase | Guanosine + H2O => Guanine + D-ribose | cytosol | 3.2.2.1 | WP_002519490.1 or HMPREF9563_RS07240 | -
r1384: Guanosine Aminohydrolase | Guanosine + H2O + H+ <=> Ammonium + xanthosine | cytosol | 3.5.4.15 | WP_002520514.1 or HMPREF9563_RS03755 | -
PUNP7: Purine-Nucleoside Phosphorylase (Xanthosine) | phosphate + xanthosine <=> alpha-D-Ribose 1-phosphate + Xanthine | cytosol | 2.4.2.-, 2.4.2.1 | HMPREF9563_RS05625 or WP_002519602.1 | -
PUNP1: Purine-Nucleoside Phosphorylase (Adenosine) | Adenosine + phosphate <=> Adenine + alpha-D-Ribose 1-phosphate | cytosol | 2.4.2.1 | HMPREF9563_RS05625 or WP_002519602.1 | -
XTSNH: Xanthosine hydrolase | H2O + xanthosine => D-ribose + Xanthine | cytosol | 3.2.2.8 | WP_002519490.1 or HMPREF9563_RS07240 | -
NTD10: 5-Nucleotidase (XMP) | H2O + Xanthosine 5-phosphate => phosphate + xanthosine | cytosol | 3.1.3.5 | HMPREF9563_RS07140 or HMPREF9563_RS07145 | -
INSH: Inosine hydrolase | H2O + Inosine => Hypoxanthine + D-ribose | cytosol | 3.2.2.8 | HMPREF9563_RS07240 or WP_002519490.1 | -
NDPK1: Nucleoside-Diphosphate Kinase (ATP:GDP) | ATP + GDP <=> ADP + GTP | cytosol | 2.7.4.6 | HMPREF9563_RS02325 or WP_002515614.1 | -
NDPK10: Nucleoside-Diphosphate Kinase (ATP:DIDP) | ATP + dIDP <=> ADP + dITP(4-) | cytosol | 2.7.4.6 | WP_002515614.1 | -
NDPK2: Nucleoside-Diphosphate Kinase (ATP:UDP) | ATP + UDP <=> ADP + UTP | cytosol | 2.7.4.6 | 765065.3.1905_16.peg | -
CTPS1: CTP Synthase (NH3) | ATP + Ammonium + UTP => ADP + CTP + 2 H+ + phosphate | cytosol | 6.3.4.2 | HMPREF9563_RS05025 or (WP_002516335.1 or HMPREF9563_RS07735) | -
CYTDK4: UTPcytidine 5-phosphotransferase | Cytidine + UTP => CMP + H+ + UDP | cytosol | 2.7.1.48 | WP_002515978.1 | -
RNTR4: ribonucleoside-triphosphate reductase (UTP) | Reduced thioredoxin + UTP => dUTP + H2O + Oxidized thioredoxin | cytosol | 1.17.4.2 | HMPREF9563_RS06945 | -
UTPATPT: Uridine triphosphate:AMP phosphotransferase | AMP + UTP <=> ADP + UDP | cytosol | 2.7.4.10 | 765065.3.1073_17.peg | -
NPPH: ATP:nucleoside-phosphate phosphotransferase | ATP + Nucleoside phosphate <=> ADP + Nucleoside diphosphate | cytosol | - | WP_002516820.1 or HMPREF9563_RS04070 | -
NTD6: 5-Nucleotidase (dAMP) | dAMP(2-) + H2O => 2-deoxyadenosine + phosphate | cytosol | 3.1.3.5, 3.1.3.89 | HMPREF9563_RS07140 or HMPREF9563_RS07145 | -
DADA: Deoxyadenosine Deaminase | 2-deoxyadenosine + H2O + H+ => Deoxyinosine + Ammonium | cytosol | 3.5.4.4 | HMPREF9563_RS06730 or WP_002519568.1 | -
NTD7: 5-Nucleotidase (AMP) | AMP + H2O => Adenosine + phosphate | cytosol | 3.1.3.5 | HMPREF9563_RS07140 or HMPREF9563_RS07145 | -
ADNK1: Adenosine Kinase | Adenosine + ATP => ADP + AMP + H+ | cytosol | 2.7.1.20, 2.7.1.74 | HMPREF9563_RS02170 or WP_002519108.1 | -
NTD8: 5-Nucleotidase (dGMP) | dGMP + H2O => Deoxyguanosine + phosphate | cytosol | 3.1.3.5, 3.1.3.89 | HMPREF9563_RS07140 or HMPREF9563_RS07145 | -
RNDR1: Ribonucleoside-Diphosphate Reductase (ADP) | ADP + Reduced thioredoxin => dADP + H2O + Oxidized thioredoxin | cytosol | 1.17.4.1 | HMPREF9563_RS07025 or HMPREF9563_RS07030 | -
RNDR2: Ribonucleoside-Diphosphate Reductase (GDP) | GDP + Reduced thioredoxin => dGDP + H2O + Oxidized thioredoxin | cytosol | 1.17.4.1 | HMPREF9563_RS07025 or HMPREF9563_RS07030 | -
RNDR4: Ribonucleoside-Diphosphate Reductase (UDP) | Reduced thioredoxin + UDP => dUDP + H2O + Oxidized thioredoxin | cytosol | 1.17.4.1 | HMPREF9563_RS07025 or HMPREF9563_RS07030 | -
RNTR1: ribonucleoside-triphosphate reductase (ATP) | ATP + Reduced thioredoxin => dATP + H2O + Oxidized thioredoxin | cytosol | 1.17.4.2 | HMPREF9563_RS06945 | -
RNTR2: ribonucleoside-triphosphate reductase (GTP) | GTP + Reduced thioredoxin => dGTP + H2O + Oxidized thioredoxin | cytosol | 1.17.4.2 | HMPREF9563_RS06945 | -
SADT: Sulfate Adenylyltransferase | ATP + H+ + sulfate => 5-adenylyl sulfate(2-) + Diphosphate | cytosol | 2.7.7.4 | 765065.3.35_4.peg or 765065.3.37_11.peg | -
TMDK1: Thymidine Kinase (ATP:Thymidine) | ATP + Thymidine => ADP + dTMP + H+ | cytosol | 2.7.1.145, 2.7.1.21 | HMPREF9563_RS03360 or WP_002518996.1 | -
UMPK: UMP Kinase | ATP + UMP <=> ADP + UDP | cytosol | 2.7.4.14, 2.7.4.22, 2.7.4.4 | (WP_002515951.1 or HMPREF9563_RS06140) or (HMPREF9563_RS04070 or WP_002516820.1) | -
CYTDK3: ITPcytidine 5-phosphotransferase | Cytidine + ITP(3-) => CMP + H+ + IDP(3-) | cytosol | 2.7.4.14 | WP_002516760.1 or HMPREF9563_RS04160 | -
NDPK9: Nucleoside-Diphosphate Kinase (ATP:IDP) | ATP + IDP(3-) <=> ADP + ITP(3-) | cytosol | 2.7.4.6 | HMPREF9563_RS02325 or WP_002515614.1 | -